Cardiolipin Biosynthesis CL(12:0/i-14:0/a-21:0/24:0) (SMP0268113)

Organism: Mus musculus
Category: Metabolite Pathway / Metabolic

Description:
Cardiolipin (CL) is an important component of the inner mitochondrial membrane where it constitutes about 20% of the total lipid composition. It is essential for the optimal function of numerous enzymes that are involved in mitochondrial energy metabolism (Wikipedia). Cardiolipin biosynthesis occurs mainly in the mitochondria, but there also exists an alternative synthesis route for CDP-diacylglycerol that takes place in the endoplasmic reticulum. This second route may supplement this pathway. All membrane-localized enzymes are coloured dark green in the image. First, dihydroxyacetone phosphate (or glycerone phosphate) from glycolysis is used by the cytosolic enzyme glycerol-3-phosphate dehydrogenase [NAD(+)] to synthesize sn-glycerol 3-phosphate. Second, the mitochondrial outer membrane enzyme glycerol-3-phosphate acyltransferase esterifies an acyl-group to the sn-1 position of sn-glycerol 3-phosphate to form 1-acyl-sn-glycerol 3-phosphate (lysophosphatidic acid or LPA). Third, the enzyme 1-acyl-sn-glycerol-3-phosphate acyltransferase converts LPA into phosphatidic acid (PA or 1,2-diacyl-sn-glycerol 3-phosphate) by esterifying an acyl-group to the sn-2 position of the glycerol backbone. PA is then transferred to the inner mitochondrial membrane to continue cardiolipin synthesis. Fourth, magnesium-dependent phosphatidate cytidylyltransferase catalyzes the conversion of PA into CDP-diacylglycerol. Fifth, CDP-diacylglycerol--glycerol-3-phosphate 3-phosphatidyltransferase synthesizes phosphatidylglycerophosphate (PGP). Sixth, phosphatidylglycerophosphatase and protein-tyrosine phosphatase dephosphorylates PGP to form phosphatidylglycerol (PG). Last, cardiolipin synthase catalyzes the synthesis of cardiolipin by transferring a phosphatidyl group from a second CDP-diacylglycerol to PG. It requires a divalent metal cation cofactor.

References:
PMID 3027100, PMID 3755721, PMID 3015943, PMID 1721057, PMID 16682971, PMID 16141072